A KEGG organism pathway
Organism: Burkholderia cenocepacia DDS 22E-1 (Prokaryotes > Bacteria > Betaproteobacteria > Burkholderia) (part 2 of 10)
Genes are placed on KEGG's reference pathway by orthology. The organism may not use every step.

Reaction sequence 7:
8. D-Erythrose 4-phosphate + D-Xylulose 5-phosphate <=> D-Fructose 6-phosphate + D-Glyceraldehyde 3-phosphate. D-Fructose 6-phosphate + D-Glyceraldehyde 3-phosphate <=> D-Erythrose 4-phosphate + D-Xylulose 5-phosphate (R01067, EC 2.2.1.1). Catalysed by transketolase: tkt, DM39_6758, DM39_6759.
9. D-Fructose 6-phosphate <=> alpha-D-Glucose 6-phosphate. alpha-D-Glucose 6-phosphate <=> D-Fructose 6-phosphate (R13199, EC 5.3.1.9). Catalysed by glucose-6-phosphate isomerase: DM39_1883.
10. alpha-D-Glucose 6-phosphate <=> beta-D-Glucose 6-phosphate (R02739, EC 5.3.1.9). Catalysed by glucose-6-phosphate isomerase: DM39_1883.

Reaction sequence 8:
1. Pyruvate <=> (S)-2-Acetolactate. (S)-2-Acetolactate + CO2 <=> 2 Pyruvate (R00226, EC 2.2.1.6). Catalysed by acetolactate synthase I/II/III large subunit: ilvB (DM39_2365), DM39_26, DM39_3810, DM39_4079, DM39_4358, DM39_5964, DM39_6312; acetolactate synthase I/III small subunit: ilvN (DM39_2364).
2. (S)-2-Acetolactate <=> 3-Hydroxy-3-methyl-2-oxobutanoic acid (R05071, EC 1.1.1.86). Catalysed by ketol-acid reductoisomerase: ilvC (DM39_2363).
3. 3-Hydroxy-3-methyl-2-oxobutanoic acid => (R)-2,3-Dihydroxy-3-methylbutanoate. (R)-2,3-Dihydroxy-3-methylbutanoate + NADP+ <=> 3-Hydroxy-3-methyl-2-oxobutanoic acid + NADPH + H+ (R04440, EC 1.1.1.86). Catalysed by ketol-acid reductoisomerase: ilvC.
- Alternative to steps 2-3: (S)-2-Acetolactate => (R)-2,3-Dihydroxy-3-methylbutanoate. (R)-2,3-Dihydroxy-3-methylbutanoate + NADP+ <=> (S)-2-Acetolactate + NADPH + H+ (R04439, EC 1.1.1.86). Catalysed by ketol-acid reductoisomerase: ilvC.
4. (R)-2,3-Dihydroxy-3-methylbutanoate <=> 3-Methyl-2-oxobutanoic acid. (R)-2,3-Dihydroxy-3-methylbutanoate <=> 3-Methyl-2-oxobutanoic acid + H2O (R04441, EC 4.2.1.9). Catalysed by dihydroxy-acid dehydratase: ilvD (DM39_2550), ilvD (DM39_3739).
5. 3-Methyl-2-oxobutanoic acid <=> L-Valine. L-Valine + 2-Oxoglutarate <=> 3-Methyl-2-oxobutanoic acid + L-Glutamate (R01214, EC 2.6.1.42). Catalysed by branched-chain amino acid aminotransferase: ilvE (DM39_2715).
6. New starting compound: 2-Oxobutanoate <=> (S)-2-Aceto-2-hydroxybutanoate. Pyruvate + 2-Oxobutanoate <=> (S)-2-Aceto-2-hydroxybutanoate + CO2 (R08648, EC 2.2.1.6). Catalysed by acetolactate synthase I/II/III large subunit: ilvB, DM39_26, DM39_3810, DM39_4079, DM39_4358, DM39_5964, DM39_6312; acetolactate synthase I/III small subunit: ilvN.
7. (S)-2-Aceto-2-hydroxybutanoate <=> (R)-3-Hydroxy-3-methyl-2-oxopentanoate (R05069, EC 1.1.1.86). Catalysed by ketol-acid reductoisomerase: ilvC.
8. (R)-3-Hydroxy-3-methyl-2-oxopentanoate => (R)-2,3-Dihydroxy-3-methylpentanoate. (R)-2,3-Dihydroxy-3-methylpentanoate + NADP+ <=> (R)-3-Hydroxy-3-methyl-2-oxopentanoate + NADPH + H+ (R05068, EC 1.1.1.86). Catalysed by ketol-acid reductoisomerase: ilvC.
9. (R)-2,3-Dihydroxy-3-methylpentanoate <=> (S)-3-Methyl-2-oxopentanoic acid. (R)-2,3-Dihydroxy-3-methylpentanoate <=> (S)-3-Methyl-2-oxopentanoic acid + H2O (R05070, EC 4.2.1.9). Catalysed by dihydroxy-acid dehydratase: ilvD.
10. (S)-3-Methyl-2-oxopentanoic acid <=> L-Isoleucine. L-Isoleucine + 2-Oxoglutarate <=> (S)-3-Methyl-2-oxopentanoic acid + L-Glutamate (R02199, EC 2.6.1.42). Catalysed by branched-chain amino acid aminotransferase: ilvE.

Reaction sequence 9:
1. L-Glutamate <=> L-Glutamyl-tRNA(Glu). tRNA(Glu) + L-Glutamate + ATP <=> L-Glutamyl-tRNA(Glu) + Diphosphate + AMP (R05578, EC 6.1.1.17). Catalysed by glutamyl-tRNA synthetase: gltX (DM39_2126).
2. L-Glutamyl-tRNA(Glu) <=> (S)-4-Amino-5-oxopentanoate. L-Glutamyl-tRNA(Glu) + NADPH + H+ <=> (S)-4-Amino-5-oxopentanoate + tRNA(Glu) + NADP+ (R04109, EC 1.2.1.70). Catalysed by glutamyl-tRNA reductase: hemA (DM39_319).
3. (S)-4-Amino-5-oxopentanoate <=> 5-Aminolevulinate. 5-Aminolevulinate <=> (S)-4-Amino-5-oxopentanoate (R02272, EC 5.4.3.8). Catalysed by glutamate-1-semialdehyde 2,1-aminomutase: DM39_5068, hemL (DM39_786).
4. 5-Aminolevulinate <=> Porphobilinogen. 2 5-Aminolevulinate <=> Porphobilinogen + 2 H2O (R00036, EC 4.2.1.24). Catalysed by porphobilinogen synthase: DM39_194.
5. Porphobilinogen <=> Hydroxymethylbilane. 4 Porphobilinogen + H2O <=> Hydroxymethylbilane + 4 Ammonia (R00084, EC 2.5.1.61). Catalysed by hydroxymethylbilane synthase: hemC (DM39_2510).
6. Hydroxymethylbilane <=> Uroporphyrinogen III. Hydroxymethylbilane <=> Uroporphyrinogen III + H2O (R03165, EC 4.2.1.75). Catalysed by uroporphyrinogen III methyltransferase / synthase: DM39_2509.
7. Uroporphyrinogen III <=> Coproporphyrinogen III. Uroporphyrinogen III <=> Coproporphyrinogen III + 4 CO2 (R03197, EC 4.1.1.37). Catalysed by uroporphyrinogen decarboxylase: hemE (DM39_1).
8. Coproporphyrinogen III <=> Protoporphyrinogen IX. Coproporphyrinogen III + Oxygen <=> Protoporphyrinogen IX + 2 CO2 + 2 H2O (R03220, EC 1.3.3.3). Catalysed by coproporphyrinogen III oxidase: DM39_2397. Alternatively: Coproporphyrinogen III + 2 S-Adenosyl-L-methionine <=> Protoporphyrinogen IX + 2 CO2 + 2 L-Methionine + 2 5'-Deoxyadenosine (R06895, EC 1.3.98.3). Catalysed by oxygen-independent coproporphyrinogen III oxidase: hemN (DM39_729).
9. Protoporphyrinogen IX <=> Protoporphyrin. Protoporphyrinogen IX + 3 Acceptor <=> Protoporphyrin + 3 Reduced acceptor (R12605, EC 1.3.99.-). Catalysed by protoporphyrinogen IX oxidase: DM39_466.
10. Protoporphyrin <=> Heme. Protoporphyrin + Fe2+ <=> Heme + 2 H+ (R00310, EC 4.98.1.1). Catalysed by protoporphyrin/coproporphyrin ferrochelatase: hemH (DM39_555).

Reaction sequence 10:
1. L-Aspartate <=> 4-Phospho-L-aspartate. ATP + L-Aspartate <=> ADP + 4-Phospho-L-aspartate (R00480, EC 2.7.2.4). Catalysed by aspartate kinase: DM39_2150.
2. 4-Phospho-L-aspartate <=> L-Aspartate 4-semialdehyde. L-Aspartate 4-semialdehyde + Orthophosphate + NADP+ <=> 4-Phospho-L-aspartate + NADPH + H+ (R02291, EC 1.2.1.11). Catalysed by aspartate-semialdehyde dehydrogenase: asd (DM39_3966).
3. L-Aspartate 4-semialdehyde <=> (2S,4S)-4-Hydroxy-2,3,4,5-tetrahydrodipicolinate. L-Aspartate 4-semialdehyde + Pyruvate <=> (2S,4S)-4-Hydroxy-2,3,4,5-tetrahydrodipicolinate + H2O (R10147, EC 4.3.3.7). Catalysed by 4-hydroxy-tetrahydrodipicolinate synthase: dapA (DM39_2168), dapA (DM39_3039), DM39_4099, DM39_4867.
4. (2S,4S)-4-Hydroxy-2,3,4,5-tetrahydrodipicolinate <=> 2,3,4,5-Tetrahydrodipicolinate. 2,3,4,5-Tetrahydrodipicolinate + NAD+ + H2O <=> (2S,4S)-4-Hydroxy-2,3,4,5-tetrahydrodipicolinate + NADH + H+ (R04198, EC 1.17.1.8). Catalysed by 4-hydroxy-tetrahydrodipicolinate reductase: dapB (DM39_459). Alternatively: 2,3,4,5-Tetrahydrodipicolinate + NADP+ + H2O <=> (2S,4S)-4-Hydroxy-2,3,4,5-tetrahydrodipicolinate + NADPH + H+ (R04199, EC 1.17.1.8). Catalysed by 4-hydroxy-tetrahydrodipicolinate reductase: dapB.
5. 2,3,4,5-Tetrahydrodipicolinate <=> N-Succinyl-2-L-amino-6-oxoheptanedioate. Succinyl-CoA + 2,3,4,5-Tetrahydrodipicolinate + H2O <=> CoA + N-Succinyl-2-L-amino-6-oxoheptanedioate (R04365, EC 2.3.1.117). Catalysed by 2,3,4,5-tetrahydropyridine-2,6-dicarboxylate N-succinyltransferase: dapD (DM39_2092).
6. N-Succinyl-2-L-amino-6-oxoheptanedioate <=> N-Succinyl-LL-2,6-diaminoheptanedioate. N-Succinyl-LL-2,6-diaminoheptanedioate + 2-Oxoglutarate <=> N-Succinyl-2-L-amino-6-oxoheptanedioate + L-Glutamate (R04475, EC 2.6.1.17). Catalysed by acetylornithine/N-succinyldiaminopimelate aminotransferase: argD (DM39_2577); N-succinyldiaminopimelate aminotransferase: dapC (DM39_2091).
7. N-Succinyl-LL-2,6-diaminoheptanedioate <=> LL-2,6-Diaminoheptanedioate. N-Succinyl-LL-2,6-diaminoheptanedioate + H2O <=> Succinate + LL-2,6-Diaminoheptanedioate (R02734, EC 3.5.1.18). Catalysed by succinyl-diaminopimelate desuccinylase: dapE (DM39_2094).
8. LL-2,6-Diaminoheptanedioate <=> meso-2,6-Diaminoheptanedioate (R02735, EC 5.1.1.7). Catalysed by diaminopimelate epimerase: dapF (DM39_3177).
9. meso-2,6-Diaminoheptanedioate <=> L-Lysine. meso-2,6-Diaminoheptanedioate <=> L-Lysine + CO2 (R00451, EC 4.1.1.20). Catalysed by diaminopimelate decarboxylase: lysA (DM39_5733).

Reaction sequence 11:
1. Cob(II)yrinate a,c diamide <=> Adenosyl cobyrinate a,c diamide. 2 ATP + 2 Cob(II)yrinate a,c diamide + [Reduced NADPH---hemoprotein reductase] <=> 2 Triphosphate + 2 Adenosyl cobyrinate a,c diamide + [Oxidized NADPH---hemoprotein reductase] (R12184, EC 2.5.1.17). Catalysed by cob(I)alamin adenosyltransferase: DM39_545; cob(I)alamin adenosyltransferase: cobO (DM39_1619).
2. Adenosyl cobyrinate a,c diamide <=> Adenosyl cobyrinate hexaamide. Adenosyl cobyrinate a,c diamide + 4 L-Glutamine + 4 ATP + 4 H2O <=> Adenosyl cobyrinate hexaamide + 4 L-Glutamate + 4 Orthophosphate + 4 ADP (R05225, EC 6.3.5.10). Catalysed by adenosylcobyric acid synthase: cobQ (DM39_2534).
3. Adenosyl cobyrinate hexaamide <=> Adenosyl cobinamide. ATP + Adenosyl cobyrinate hexaamide + (R)-1-Aminopropan-2-ol <=> ADP + Orthophosphate + Adenosyl cobinamide (R07302, EC 6.3.1.10). Catalysed by cobalamin biosynthesis protein CobC: DM39_2537; adenosylcobinamide-phosphate synthase: cobD (DM39_2536), DM39_910.
4. Adenosyl cobinamide <=> Adenosyl cobinamide phosphate. Adenosyl cobinamide + ATP <=> Adenosyl cobinamide phosphate + ADP (R05221, EC 2.7.1.156). Catalysed by adenosylcobinamide kinase / adenosylcobinamide-phosphate guanylyltransferase: DM39_2535. Alternatively: Adenosyl cobinamide + GTP <=> Adenosyl cobinamide phosphate + GDP (R06558, EC 2.7.1.156). Catalysed by adenosylcobinamide kinase / adenosylcobinamide-phosphate guanylyltransferase: DM39_2535.
- Alternative to steps 3-4: Adenosyl cobyrinate hexaamide <=> Adenosyl cobinamide phosphate. Adenosyl cobyrinate hexaamide + D-1-Aminopropan-2-ol O-phosphate + ATP <=> Adenosyl cobinamide phosphate + ADP + Orthophosphate (R06529, EC 6.3.1.10). Catalysed by cobalamin biosynthesis protein CobC: DM39_2537; adenosylcobinamide-phosphate synthase: cobD, DM39_910.
5. Adenosyl cobinamide phosphate <=> Adenosine-GDP-cobinamide. Adenosyl cobinamide phosphate + GTP <=> Adenosine-GDP-cobinamide + Diphosphate (R05222, EC 2.7.7.62). Catalysed by adenosylcobinamide kinase / adenosylcobinamide-phosphate guanylyltransferase: DM39_2535.
6. New starting compound: Dimethylbenzimidazole <=> N1-(5-Phospho-alpha-D-ribosyl)-5,6-dimethylbenzimidazole. Nicotinate D-ribonucleotide + Dimethylbenzimidazole <=> Nicotinate + N1-(5-Phospho-alpha-D-ribosyl)-5,6-dimethylbenzimidazole + H+ (R04148, EC 2.4.2.21). Catalysed by nicotinate-nucleotide--dimethylbenzimidazole phosphoribosyltransferase: cobT (DM39_2541).
7. N1-(5-Phospho-alpha-D-ribosyl)-5,6-dimethylbenzimidazole <=> alpha-Ribazole. N1-(5-Phospho-alpha-D-ribosyl)-5,6-dimethylbenzimidazole + H2O <=> alpha-Ribazole + Orthophosphate (R04594, EC 3.1.3.73). Catalysed by alpha-ribazole phosphatase: cobC (DM39_2539).
8. Adenosine-GDP-cobinamide + alpha-Ribazole <=> Cobamide coenzyme. Cobamide coenzyme + GMP <=> Adenosine-GDP-cobinamide + alpha-Ribazole (R05223, EC 2.7.8.26). Catalysed by adenosylcobinamide-GDP ribazoletransferase: DM39_2540.

Reaction sequence 12:
1. Oxaloacetate + Propanoyl-CoA <=> 2-Methylcitrate. 2-Methylcitrate + CoA <=> Propanoyl-CoA + Oxaloacetate + H2O (R00931, EC 2.3.3.5). Catalysed by 2-methylcitrate synthase: DM39_5179.
2. 2-Methylcitrate <=> 2-Methyl-trans-aconitate. 2-Methylcitrate <=> 2-Methyl-trans-aconitate + H2O (R11263, EC 4.2.1.117). Catalysed by 2-methylcitrate dehydratase (2-methyl-trans-aconitate forming): acnD (DM39_5180).
3. 2-Methyl-trans-aconitate <=> (Z)-But-2-ene-1,2,3-tricarboxylate (R11264, EC 5.3.3.-). Catalysed by 2-methylaconitate isomerase: prpF (DM39_5181).
- Alternative to steps 2-3: 2-Methylcitrate <=> (Z)-But-2-ene-1,2,3-tricarboxylate. 2-Methylcitrate <=> (Z)-But-2-ene-1,2,3-tricarboxylate + H2O (R04424, EC 4.2.1.79). Catalysed by 2-methylcitrate dehydratase: prpD (DM39_3994).
4. (Z)-But-2-ene-1,2,3-tricarboxylate <=> (2S,3R)-3-Hydroxybutane-1,2,3-tricarboxylate. (2S,3R)-3-Hydroxybutane-1,2,3-tricarboxylate <=> (Z)-But-2-ene-1,2,3-tricarboxylate + H2O (R04425, EC 4.2.1.99). Catalysed by aconitate hydratase 2 / 2-methylisocitrate dehydratase: acnB; aconitate hydratase A / 2-methylisocitrate dehydratase: acnA.
5. (2S,3R)-3-Hydroxybutane-1,2,3-tricarboxylate <=> Succinate. (2S,3R)-3-Hydroxybutane-1,2,3-tricarboxylate <=> Pyruvate + Succinate (R00409, EC 4.1.3.30). Catalysed by isocitrate/methylisocitrate lyase: aceA (DM39_2110), DM39_783; methylisocitrate lyase: prpB (DM39_5178).
6. Succinate <=> Fumarate. Reaction R02164 (sdhA, DM39_3986, DM39_7069, sdhC, sdhD), as in step 8 of reaction sequence 4.
7. Fumarate <=> (S)-Malate. Reaction R01082 (DM39_2288, fumC), as in step 9 of reaction sequence 4.
8. (S)-Malate <=> Oxaloacetate. Reaction R00342 (mdh), as in step 10 of reaction sequence 4. Alternatively: Reaction R00361 (mqo), as in step 10 of reaction sequence 4.

Reaction sequence 13 (genes listed for only part of it):
1. 5-Phospho-alpha-D-ribose 1-diphosphate <=> 1-(5-Phospho-D-ribosyl)-ATP. 1-(5-Phospho-D-ribosyl)-ATP + Diphosphate <=> ATP + 5-Phospho-alpha-D-ribose 1-diphosphate (R01071, EC 2.4.2.17). Catalysed by ATP phosphoribosyltransferase: hisG (DM39_241); ATP phosphoribosyltransferase regulatory subunit: hisZ (DM39_1764).
2. 1-(5-Phospho-D-ribosyl)-ATP <=> Phosphoribosyl-AMP. 1-(5-Phospho-D-ribosyl)-ATP + H2O <=> Phosphoribosyl-AMP + Diphosphate (R04035, EC 3.6.1.31). Catalysed by phosphoribosyl-ATP pyrophosphohydrolase: hisE (DM39_250).
3. Phosphoribosyl-AMP <=> 5-(5-Phospho-D-ribosylaminoformimino)-1-(5-phosphoribosyl)-imidazole-4-carboxamide. Phosphoribosyl-AMP + H2O <=> 5-(5-Phospho-D-ribosylaminoformimino)-1-(5-phosphoribosyl)-imidazole-4-carboxamide (R04037, EC 3.5.4.19). Catalysed by phosphoribosyl-AMP cyclohydrolase: DM39_249.
4. 5-(5-Phospho-D-ribosylaminoformimino)-1-(5-phosphoribosyl)-imidazole-4-carboxamide <=> N-(5'-Phospho-D-1'-ribulosylformimino)-5-amino-1-(5''-phospho-D-ribosyl)-4-imidazolecarboxamide (R04640, EC 5.3.1.16). Catalysed by phosphoribosylformimino-5-aminoimidazole carboxamide ribotide isomerase: hisA (DM39_247).
5. N-(5'-Phospho-D-1'-ribulosylformimino)-5-amino-1-(5''-phospho-D-ribosyl)-4-imidazolecarboxamide <=> D-erythro-1-(Imidazol-4-yl)glycerol 3-phosphate. N-(5'-Phospho-D-1'-ribulosylformimino)-5-amino-1-(5''-phospho-D-ribosyl)-4-imidazolecarboxamide + L-Glutamine <=> D-erythro-1-(Imidazol-4-yl)glycerol 3-phosphate + 1-(5'-Phosphoribosyl)-5-amino-4-imidazolecarboxamide + L-Glutamate (R04558, EC 4.3.2.10). Catalysed by imidazole glycerol-phosphate synthase subunit HisF: hisF (DM39_248); imidazole glycerol-phosphate synthase subunit HisH: hisH (DM39_246).
6. D-erythro-1-(Imidazol-4-yl)glycerol 3-phosphate <=> 3-(Imidazol-4-yl)-2-oxopropyl phosphate. D-erythro-1-(Imidazol-4-yl)glycerol 3-phosphate <=> 3-(Imidazol-4-yl)-2-oxopropyl phosphate + H2O (R03457, EC 4.2.1.19). Catalysed by imidazoleglycerol-phosphate dehydratase: DM39_244.
7. 3-(Imidazol-4-yl)-2-oxopropyl phosphate <=> L-Histidinol phosphate. L-Histidinol phosphate + 2-Oxoglutarate <=> 3-(Imidazol-4-yl)-2-oxopropyl phosphate + L-Glutamate (R03243, EC 2.6.1.9). Catalysed by histidinol-phosphate aminotransferase: hisC (DM39_243), hisC (DM39_2898).
8. L-Histidinol phosphate <=> L-Histidinol. Reaction R03013. No gene is listed for this step.
9. L-Histidinol <=> L-Histidinal. L-Histidinol + NAD+ <=> L-Histidinal + NADH + H+ (R03012, EC 1.1.1.23). Catalysed by histidinol dehydrogenase: hisD (DM39_242).
10. L-Histidinal <=> L-Histidine. L-Histidinal + H2O + NAD+ <=> L-Histidine + NADH + H+ (R01163, EC 1.1.1.23). Catalysed by histidinol dehydrogenase: hisD.

Reaction sequence 14:
1. L-Leucine <=> 4-Methyl-2-oxopentanoate. L-Leucine + 2-Oxoglutarate <=> 4-Methyl-2-oxopentanoate + L-Glutamate (R01090, EC 2.6.1.42). Catalysed by branched-chain amino acid aminotransferase: ilvE.
2. 4-Methyl-2-oxopentanoate + Enzyme N6-(lipoyl)lysine => [Dihydrolipoyllysine-residue (2-methylpropanoyl)transferase] S-(3-methylbutanoyl)dihydrolipoyllysine. 4-Methyl-2-oxopentanoate + Thiamin diphosphate <=> 3-Methyl-1-hydroxybutyl-ThPP + CO2 (R07601, EC 1.2.4.4). Catalysed by 2-oxoisovalerate dehydrogenase E1 component subunit alpha: bkdA1 (DM39_6353); 2-oxoisovalerate dehydrogenase E1 component subunit beta: bkdA2 (DM39_6352). Then: 3-Methyl-1-hydroxybutyl-ThPP + Enzyme N6-(lipoyl)lysine <=> [Dihydrolipoyllysine-residue (2-methylpropanoyl)transferase] S-(3-methylbutanoyl)dihydrolipoyllysine + Thiamin diphosphate (R07602, EC 1.2.4.4). Catalysed by 2-oxoisovalerate dehydrogenase E1 component subunit alpha: bkdA1; 2-oxoisovalerate dehydrogenase E1 component subunit beta: bkdA2.
3. [Dihydrolipoyllysine-residue (2-methylpropanoyl)transferase] S-(3-methylbutanoyl)dihydrolipoyllysine <=> 3-Methylbutanoyl-CoA + Enzyme N6-(dihydrolipoyl)lysine. 3-Methylbutanoyl-CoA + Enzyme N6-(dihydrolipoyl)lysine <=> CoA + [Dihydrolipoyllysine-residue (2-methylpropanoyl)transferase] S-(3-methylbutanoyl)dihydrolipoyllysine (R04097, EC 2.3.1.168). Catalysed by 2-oxoisovalerate dehydrogenase E2 component (dihydrolipoyl transacylase): bkdB (DM39_6351).
4. Enzyme N6-(dihydrolipoyl)lysine <=> Enzyme N6-(lipoyl)lysine. Reaction R07618 (lpdA), as in step 6 of reaction sequence 4.
5. From the product of step 3: 3-Methylbutanoyl-CoA <=> 3-Methylcrotonyl-CoA. 3-Methylbutanoyl-CoA + FAD <=> 3-Methylcrotonyl-CoA + FADH2 (R04095, EC 1.3.8.4, 1.3.8.7). Catalysed by acyl-CoA dehydrogenase: DM39_1633, DM39_3667, DM39_3818, DM39_4874, DM39_6404, DM39_6410; isovaleryl-CoA dehydrogenase: DM39_5405.
6. 3-Methylcrotonyl-CoA <=> 3-Methylglutaconyl-CoA. ATP + 3-Methylcrotonyl-CoA + HCO3- <=> ADP + Orthophosphate + 3-Methylglutaconyl-CoA (R04138, EC 6.4.1.4). Catalysed by 3-methylcrotonyl-CoA carboxylase alpha subunit: DM39_5408; 3-methylcrotonyl-CoA carboxylase beta subunit: DM39_5406.
7. 3-Methylglutaconyl-CoA <=> (S)-3-Hydroxy-3-methylglutaryl-CoA. (S)-3-Hydroxy-3-methylglutaryl-CoA <=> 3-Methylglutaconyl-CoA + H2O (R02085, EC 4.2.1.18). Catalysed by methylglutaconyl-CoA hydratase: DM39_5407, DM39_6119.
8. (S)-3-Hydroxy-3-methylglutaryl-CoA <=> Acetoacetate. (S)-3-Hydroxy-3-methylglutaryl-CoA <=> Acetyl-CoA + Acetoacetate (R01360, EC 4.1.3.4). Catalysed by hydroxymethylglutaryl-CoA lyase: DM39_3055.

Reaction sequence 15:
1. Oxaloacetate <=> Phosphoenolpyruvate. GTP + Oxaloacetate <=> GDP + Phosphoenolpyruvate + CO2 (R00431, EC 4.1.1.32). Catalysed by phosphoenolpyruvate carboxykinase (GTP): DM39_3415. Alternatively: ITP + Oxaloacetate <=> IDP + Phosphoenolpyruvate + CO2 (R00726, EC 4.1.1.32). Catalysed by phosphoenolpyruvate carboxykinase (GTP): DM39_3415.
2. Phosphoenolpyruvate <=> 2-Phospho-D-glycerate. 2-Phospho-D-glycerate <=> Phosphoenolpyruvate + H2O (R00658, EC 4.2.1.11). Catalysed by enolase 1/2/3: eno (DM39_2180), eno (DM39_3921).
3. 2-Phospho-D-glycerate <=> 3-Phospho-D-glycerate (R01518, EC 5.4.2.11). Catalysed by 2,3-bisphosphoglycerate-dependent phosphoglycerate mutase: gpmA (DM39_2948); 2,3-bisphosphoglycerate-dependent phosphoglycerate mutase: DM39_494.
4. 3-Phospho-D-glycerate <=> 3-Phospho-D-glyceroyl phosphate. ATP + 3-Phospho-D-glycerate <=> ADP + 3-Phospho-D-glyceroyl phosphate (R01512, EC 2.7.2.3). Catalysed by phosphoglycerate kinase: DM39_2712.
5. 3-Phospho-D-glyceroyl phosphate <=> D-Glyceraldehyde 3-phosphate. D-Glyceraldehyde 3-phosphate + Orthophosphate + NAD+ <=> 3-Phospho-D-glyceroyl phosphate + NADH + H+ (R01061, EC 1.2.1.12). Catalysed by glyceraldehyde 3-phosphate dehydrogenase (phosphorylating): gap (DM39_450).
6. D-Glyceraldehyde 3-phosphate <=> Glycerone phosphate (R01015, EC 5.3.1.1). Catalysed by triosephosphate isomerase (TIM): tpiA (DM39_2352).
7. Glycerone phosphate + D-Glyceraldehyde 3-phosphate <=> D-Fructose 1,6-bisphosphate. D-Fructose 1,6-bisphosphate <=> Glycerone phosphate + D-Glyceraldehyde 3-phosphate (R01068, EC 4.1.2.13). Catalysed by fructose-bisphosphate aldolase, class II: fba (DM39_2710).
8. D-Fructose 1,6-bisphosphate <=> D-Fructose 6-phosphate. D-Fructose 1,6-bisphosphate + H2O <=> D-Fructose 6-phosphate + Orthophosphate (R00762, EC 3.1.3.11). Catalysed by fructose-1,6-bisphosphatase I: DM39_849.

Reaction sequence 16:
1. Chorismate <=> 4-Hydroxybenzoate. 4-Hydroxybenzoate + Pyruvate <=> Chorismate (R01302, EC 4.1.3.40). Catalysed by chorismate lyase: DM39_2455; chorismate lyase / 3-hydroxybenzoate synthase: DM39_2849.
2. 4-Hydroxybenzoate + all-trans-Polyprenyl diphosphate <=> 4-Hydroxy-3-polyprenylbenzoate. all-trans-Polyprenyl diphosphate + 4-Hydroxybenzoate <=> 4-Hydroxy-3-polyprenylbenzoate + Diphosphate (R05000, EC 2.5.1.39). Catalysed by 4-hydroxybenzoate polyprenyltransferase: ubiA (DM39_538).
3. 4-Hydroxy-3-polyprenylbenzoate <=> 2-Polyprenylphenol. 2-Polyprenylphenol + CO2 <=> 4-Hydroxy-3-polyprenylbenzoate (R04985, EC 4.1.1.98). Catalysed by 4-hydroxy-3-polyprenylbenzoate decarboxylase: ubiD (DM39_775); flavin prenyltransferase: DM39_315, DM39_6458.
4. 2-Polyprenylphenol <=> 2-Polyprenyl-6-hydroxyphenol. 2-Polyprenylphenol + NADPH + H+ + Oxygen <=> 2-Polyprenyl-6-hydroxyphenol + NADP+ + H2O (R08768, EC 1.14.13.240). Catalysed by 2-polyprenylphenol 6-hydroxylase: DM39_333.
5. 2-Polyprenyl-6-hydroxyphenol <=> 2-Polyprenyl-6-methoxyphenol. 2-Polyprenyl-6-hydroxyphenol + S-Adenosyl-L-methionine <=> 2-Polyprenyl-6-methoxyphenol + S-Adenosyl-L-homocysteine (R08769, EC 2.1.1.222). Catalysed by 2-polyprenyl-6-hydroxyphenyl methylase / 3-demethylubiquinone-9 3-methyltransferase: ubiG (DM39_874).
6. 2-Polyprenyl-6-methoxyphenol <=> 2-Methoxy-6-all-trans-polyprenyl-1,4-benzoquinol. 2-Polyprenyl-6-methoxyphenol + Oxygen <=> 2-Methoxy-6-all-trans-polyprenyl-1,4-benzoquinol + H2O (R12658, EC 1.14.13.-). Catalysed by 2-octaprenyl-6-methoxyphenol hydroxylase: DM39_503.
7. 2-Methoxy-6-all-trans-polyprenyl-1,4-benzoquinol <=> 5-Methoxy-2-methyl-3-(all-trans-polyprenyl)benzene-1,4-diol. S-Adenosyl-L-methionine + 2-Methoxy-6-all-trans-polyprenyl-1,4-benzoquinol <=> S-Adenosyl-L-homocysteine + 5-Methoxy-2-methyl-3-(all-trans-polyprenyl)benzene-1,4-diol (R09737, EC 2.1.1.201). Catalysed by demethylmenaquinone methyltransferase / 2-methoxy-6-polyprenyl-1,4-benzoquinol methylase: DM39_2823.
8. 5-Methoxy-2-methyl-3-(all-trans-polyprenyl)benzene-1,4-diol <=> 3-Demethylubiquinol. 5-Methoxy-2-methyl-3-(all-trans-polyprenyl)benzene-1,4-diol + Reduced acceptor + Oxygen <=> 3-Demethylubiquinol + Acceptor + H2O (R12067, EC 1.14.99.60). Catalysed by 3-demethoxyubiquinol 3-hydroxylase: DM39_363.
9. 3-Demethylubiquinol <=> Ubiquinol. S-Adenosyl-L-methionine + 3-Demethylubiquinol <=> S-Adenosyl-L-homocysteine + Ubiquinol (R12657, EC 2.1.1.64). Catalysed by 2-polyprenyl-6-hydroxyphenyl methylase / 3-demethylubiquinone-9 3-methyltransferase: ubiG.

Reaction sequence 17:
1. ADP <=> dADP. dADP + Thioredoxin disulfide + H2O <=> Thioredoxin + ADP (R02017, EC 1.17.4.1). Catalysed by ribonucleoside-diphosphate reductase alpha chain: DM39_408; ribonucleoside-diphosphate reductase beta chain: DM39_409.
2. dADP <=> dATP. ATP + dADP <=> ADP + dATP (R01137, EC 2.7.4.6). Catalysed by nucleoside-diphosphate kinase: DM39_1777.
3. New starting compound: GDP <=> dGDP. dGDP + Thioredoxin disulfide + H2O <=> GDP + Thioredoxin (R02019, EC 1.17.4.1). Catalysed by ribonucleoside-diphosphate reductase alpha chain: DM39_408; ribonucleoside-diphosphate reductase beta chain: DM39_409.
4. dGDP <=> dGTP. ATP + dGDP <=> ADP + dGTP (R01857, EC 2.7.4.6). Catalysed by nucleoside-diphosphate kinase: DM39_1777.
5. New starting compound: CDP <=> dCDP. dCDP + Thioredoxin disulfide + H2O <=> Thioredoxin + CDP (R02024, EC 1.17.4.1). Catalysed by ribonucleoside-diphosphate reductase alpha chain: DM39_408; ribonucleoside-diphosphate reductase beta chain: DM39_409.
6. dCDP <=> dCTP. ATP + dCDP <=> ADP + dCTP (R02326, EC 2.7.4.6). Catalysed by nucleoside-diphosphate kinase: DM39_1777.
7. New starting compound: UDP <=> dUDP. dUDP + Thioredoxin disulfide + H2O <=> Thioredoxin + UDP (R02018, EC 1.17.4.1). Catalysed by ribonucleoside-diphosphate reductase alpha chain: DM39_408; ribonucleoside-diphosphate reductase beta chain: DM39_409.
8. dUDP <=> dUTP. ATP + dUDP <=> ADP + dUTP (R02331, EC 2.7.4.6). Catalysed by nucleoside-diphosphate kinase: DM39_1777.

Reaction sequence 18:
1. L-Aspartate <=> Iminoaspartate. L-Aspartate + Oxygen <=> Iminoaspartate + Hydrogen peroxide (R00481, EC 1.4.3.16). Catalysed by L-aspartate oxidase: nadB (DM39_2590). Alternatively: L-Aspartate + NAD+ <=> Iminoaspartate + NADH + H+ (R07410, EC 1.4.1.21). Catalysed by aspartate dehydrogenase: DM39_5965. Alternatively: L-Aspartate + NADP+ <=> Iminoaspartate + NADPH + H+ (R07407, EC 1.4.1.21). Catalysed by aspartate dehydrogenase: DM39_5965.
2. Iminoaspartate <=> Quinolinate. Quinolinate + 2 H2O + Orthophosphate <=> Iminoaspartate + Glycerone phosphate (R04292, EC 2.5.1.72). Catalysed by quinolinate synthase: nadA (DM39_2592).
3. Quinolinate <=> Nicotinate D-ribonucleotide. Nicotinate D-ribonucleotide + Diphosphate + CO2 <=> Quinolinate + 5-Phospho-alpha-D-ribose 1-diphosphate (R03348, EC 2.4.2.19). Catalysed by nicotinate-nucleotide pyrophosphorylase (carboxylating): nadC (DM39_2591).
4. Nicotinate D-ribonucleotide <=> Deamino-NAD+. ATP + Nicotinate D-ribonucleotide <=> Diphosphate + Deamino-NAD+ (R03005, EC 2.7.7.1, 2.7.7.18). Catalysed by nicotinate-nucleotide adenylyltransferase: DM39_2398; bifunctional NMN adenylyltransferase/nudix hydrolase: DM39_5718.
5. Deamino-NAD+ <=> NAD+. ATP + Deamino-NAD+ + Ammonia <=> AMP + Diphosphate + NAD+ (R00189, EC 6.3.1.5). Catalysed by NAD+ synthase: nadE (DM39_5367). Alternatively: ATP + Deamino-NAD+ + L-Glutamine + H2O <=> AMP + Diphosphate + NAD+ + L-Glutamate (R00257, EC 6.3.5.1). Catalysed by NAD+ synthase (glutamine-hydrolysing): nadE (DM39_2499).

Reaction sequence 19:
1. Benzoate <=> (1R,6S)-1,6-Dihydroxycyclohexa-2,4-diene-1-carboxylate. Benzoate + NADH + H+ + Oxygen <=> (1R,6S)-1,6-Dihydroxycyclohexa-2,4-diene-1-carboxylate + NAD+ (R05621, EC 1.14.12.10). Catalysed by benzoate/toluate 1,2-dioxygenase subunit alpha: cbdA (DM39_5091); benzoate/toluate 1,2-dioxygenase subunit beta: benB (DM39_5092); benzoate/toluate 1,2-dioxygenase reductase component: DM39_5093.
2. (1R,6S)-1,6-Dihydroxycyclohexa-2,4-diene-1-carboxylate <=> Catechol. (1R,6S)-1,6-Dihydroxycyclohexa-2,4-diene-1-carboxylate + NAD+ <=> Catechol + NADH + CO2 + H+ (R00813, EC 1.3.1.25). Catalysed by dihydroxycyclohexadiene carboxylate dehydrogenase: DM39_5094.
3. New starting compound: Toluate <=> cis-1,2-Dihydroxy-4-methylcyclohexa-3,5-diene-1-carboxylate. Toluate + Oxygen + NADH + H+ <=> cis-1,2-Dihydroxy-4-methylcyclohexa-3,5-diene-1-carboxylate + NAD+ (R05290, EC 1.14.12.-). Catalysed by benzoate/toluate 1,2-dioxygenase subunit alpha: cbdA; benzoate/toluate 1,2-dioxygenase subunit beta: benB; benzoate/toluate 1,2-dioxygenase reductase component: DM39_5093.
4. cis-1,2-Dihydroxy-4-methylcyclohexa-3,5-diene-1-carboxylate <=> 4-Methylcatechol. cis-1,2-Dihydroxy-4-methylcyclohexa-3,5-diene-1-carboxylate + NAD+ <=> 4-Methylcatechol + CO2 + NADH + H+ (R05292, EC 1.3.1.67). Catalysed by dihydroxycyclohexadiene carboxylate dehydrogenase: DM39_5094.
5. New starting compound: o-Toluate <=> 1,2-Dihydroxy-6-methylcyclohexa-3,5-dienecarboxylate. o-Toluate + Oxygen + NADH + H+ <=> 1,2-Dihydroxy-6-methylcyclohexa-3,5-dienecarboxylate + NAD+ (R05428, EC 1.14.12.-). Catalysed by benzoate/toluate 1,2-dioxygenase subunit alpha: cbdA; benzoate/toluate 1,2-dioxygenase subunit beta: benB; benzoate/toluate 1,2-dioxygenase reductase component: DM39_5093.
6. 1,2-Dihydroxy-6-methylcyclohexa-3,5-dienecarboxylate <=> 2,3-Dihydroxytoluene. 1,2-Dihydroxy-6-methylcyclohexa-3,5-dienecarboxylate + NAD+ <=> 2,3-Dihydroxytoluene + NADH + CO2 + H+ (R05314, EC 1.3.1.68). Catalysed by dihydroxycyclohexadiene carboxylate dehydrogenase: DM39_5094.
7. New starting compound: m-Methylbenzoate <=> 1,6-Dihydroxy-5-methylcyclohexa-2,4-dienecarboxylate. m-Methylbenzoate + NADH + Oxygen + H+ <=> 1,6-Dihydroxy-5-methylcyclohexa-2,4-dienecarboxylate + NAD+ (R05665, EC 1.14.12.-). Catalysed by benzoate/toluate 1,2-dioxygenase subunit alpha: cbdA; benzoate/toluate 1,2-dioxygenase subunit beta: benB; benzoate/toluate 1,2-dioxygenase reductase component: DM39_5093.
8. 1,6-Dihydroxy-5-methylcyclohexa-2,4-dienecarboxylate <=> 2,3-Dihydroxytoluene. 1,6-Dihydroxy-5-methylcyclohexa-2,4-dienecarboxylate + NAD+ <=> 2,3-Dihydroxytoluene + CO2 + NADH + H+ (R05309, EC 1.3.1.-). Catalysed by dihydroxycyclohexadiene carboxylate dehydrogenase: DM39_5094.

Reaction sequence 20:
1. GTP <=> Formamidopyrimidine nucleoside triphosphate. Reaction R00428 (folE, folE2, DM39_5307), as in step 1 of reaction sequence 5.
2. Formamidopyrimidine nucleoside triphosphate <=> 2,5-Diaminopyrimidine nucleoside triphosphate. Reaction R05046 (folE, folE2, DM39_5307), as in step 2 of reaction sequence 5.
3. 2,5-Diaminopyrimidine nucleoside triphosphate <=> 2,5-Diamino-6-(5'-triphosphoryl-3',4'-trihydroxy-2'-oxopentyl)-amino-4-oxopyrimidine. Reaction R05048 (folE, folE2, DM39_5307), as in step 3 of reaction sequence 5.
4. 2,5-Diamino-6-(5'-triphosphoryl-3',4'-trihydroxy-2'-oxopentyl)-amino-4-oxopyrimidine <=> 7,8-Dihydroneopterin 3'-triphosphate. Reaction R04639 (folE, folE2, DM39_5307), as in step 4 of reaction sequence 5.
5. 7,8-Dihydroneopterin 3'-triphosphate <=> 6-Carboxy-5,6,7,8-tetrahydropterin. 7,8-Dihydroneopterin 3'-triphosphate + H2O <=> 6-Carboxy-5,6,7,8-tetrahydropterin + Acetaldehyde + Triphosphate (R09959, EC 4.1.2.50). Catalysed by 6-pyruvoyltetrahydropterin/6-carboxytetrahydropterin synthase: queD (DM39_3216), DM39_5308.
6. 6-Carboxy-5,6,7,8-tetrahydropterin <=> 7-Carboxy-7-carbaguanine. 6-Carboxy-5,6,7,8-tetrahydropterin <=> 7-Carboxy-7-carbaguanine + Ammonia (R10002, EC 4.3.99.3). Catalysed by 7-carboxy-7-deazaguanine synthase: DM39_3217.
7. 7-Carboxy-7-carbaguanine <=> 7-Cyano-7-carbaguanine. 2 ATP + Ammonia + 7-Carboxy-7-carbaguanine <=> 2 AMP + 2 Diphosphate + 7-Cyano-7-carbaguanine (R09978, EC 6.3.4.20). Catalysed by 7-cyano-7-deazaguanine synthase: queC (DM39_3218).
8. 7-Cyano-7-carbaguanine <=> 7-Aminomethyl-7-carbaguanine. 7-Aminomethyl-7-carbaguanine + 2 NADP+ <=> 7-Cyano-7-carbaguanine + 2 NADPH + 2 H+ (R07605, EC 1.7.1.13). Catalysed by 7-cyano-7-deazaguanine reductase: queF (DM39_2828).

Reaction sequence 21:
1. Phosphoenolpyruvate + D-Erythrose 4-phosphate <=> 2-Dehydro-3-deoxy-D-arabino-heptonate 7-phosphate. Phosphoenolpyruvate + D-Erythrose 4-phosphate + H2O <=> 2-Dehydro-3-deoxy-D-arabino-heptonate 7-phosphate + Orthophosphate (R01826, EC 2.5.1.54). Catalysed by 3-deoxy-7-phosphoheptulonate synthase: DM39_5082, DM39_547.
2. 2-Dehydro-3-deoxy-D-arabino-heptonate 7-phosphate <=> 3-Dehydroquinate. 2-Dehydro-3-deoxy-D-arabino-heptonate 7-phosphate <=> 3-Dehydroquinate + Orthophosphate (R03083, EC 4.2.3.4). Catalysed by 3-dehydroquinate synthase: aroB (DM39_209).
3. 3-Dehydroquinate <=> 3-Dehydroshikimate. 3-Dehydroquinate <=> 3-Dehydroshikimate + H2O (R03084, EC 4.2.1.10). Catalysed by 3-dehydroquinate dehydratase II: aroQ (DM39_418), aroQ (DM39_5118), aroQ (DM39_5335).
4. 3-Dehydroshikimate <=> Shikimate. Shikimate + NADP+ <=> 3-Dehydroshikimate + NADPH + H+ (R02413, EC 1.1.1.25). Catalysed by shikimate dehydrogenase: aroE (DM39_424), aroE (DM39_5116).
5. Shikimate <=> Shikimate 3-phosphate. ATP + Shikimate <=> ADP + Shikimate 3-phosphate (R02412, EC 2.7.1.71). Catalysed by shikimate kinase: DM39_208.

Name of this pathway: Metabolic pathways - Burkholderia cenocepacia DDS 22E-1
KEGG pathway bcen01100
